91892.16 (emmamglass/PATHGENN): Porphyrin and chlorophyll metabolism
Organism: Legionella pneumophila subsp. fraseri
24 reactions and 26 genes.
The model file names no subsystems; reactions are grouped by the subsystem or pathway that their identifiers have in BiGG, VMH, KEGG or MetaCyc, so a group may be only a fragment of its pathway.
Gene identifiers with a prefix, such as fva:FV113G1_14560, appear to be sequence matches in KEGG and can belong to other species.

1. S-Adenosyl-L-methionine:precorrin-3B C17-methyltransferase, EC 2.1.1.131
   Precorrin 3B + S-Adenosyl-L-methionine <=> Precorrin 4 + S-Adenosyl-homocysteine + 2 H+  (cytosol)
   Genes: fva:FV113G1_14560

2. precorrin-3B C17-methyltransferase, EC 2.1.1.131
   Cobalt-precorrin 3 + S-Adenosyl-L-methionine <=> Cobalt-precorrin 4 + S-Adenosyl-homocysteine + H+  (cytosol)
   Genes: fva:FV113G1_14560

3. Uroporphyrinogen Methyltransferase, EC 2.1.1.107
   2 S-Adenosyl-L-methionine + UroporphyrinogenIII <=> Precorrin 2 + 2 S-Adenosyl-homocysteine + H+  (cytosol)
   Genes: ale:AV939_11405 or lph:LPV_3087

4. S-Adenosyl-L-Methionine:Cobalt-Precorrin-5B (C1)-Methyltransferase, EC 2.1.1.195
   Cobalt-precorrin 5B + S-Adenosyl-L-methionine <=> Cobalt-precorrin 6 + S-Adenosyl-homocysteine + H+  (cytosol)
   Genes: pth:PTH_0951

5. Ferroxidase, Iron Ii:Oxygen Oxidoreductase, EC 1.16.3.1
   O2 + 4 H+ + 4 Fe2+ <=> 4 fe3 + 2 H2O  (cytosol)
   Genes: lpu:LPE509_00678 or lss:NCTC12082_01305 or puv:PUV_24100 or dvn:HQ394_11640

6. RXN-10642, EC 4.1.1.37
   UroporphyrinogenI + 4 H+ => CoproporphyrinogenI + 4 CO2  (cytosol)
   Genes: lpc:LPC_1512

7. Adenosylcobinamide-Phosphate Synthase, EC 6.3.1.10
   (R)-1-Aminopropan-2-yl phosphate + Adenosylcobyric acid + ATP <=> Adenosyl cobinamide phosphate + ADP + Phosphate + H+  (cytosol)
   Genes: bvi:Bcep1808_0994

8. adenosylcobyric acid:(R)-1-aminopropan-2-ol ligase (ADP-forming), EC 6.3.1.10
   1-Aminopropan-2-ol + ATP + Adenosylcobyric acid <=> Adenosyl cobinamide + ADP + Phosphate + H+  (cytosol)
   Genes: bvi:Bcep1808_0994

9. ATP:cobinamide Cobeta-adenosyltransferase, EC 2.5.1.17
   Cobinamide + ATP <=> Triphosphate + Adenosyl cobinamide  (cytosol)
   Genes: hau:Haur_1060

10. ATP:cob(I)yrinic acid-a,c-diamide Cobeta-adenosyltransferase, EC 2.5.1.17
   Cob(I)yrinate diamide + ATP <=> Adenosyl cobyrinate diamide + Triphosphate  (cytosol)
   Genes: hau:Haur_1060

11. Atp:Cob(I)Alamin Co-Beta-Adenosyltransferase, EC 2.5.1.17
   Cbl + ATP <=> Calomide + Triphosphate  (cytosol)
   Genes: hau:Haur_1060

12. (S)-4-Amino-5-oxopentanoate 4,5-aminomutase, EC 5.4.3.8
   L-Glutamate1-semialdehyde <=> 5-Aminolevulinate  (cytosol)
   Genes: lph:LPV_1667 or mshg:MSG_04342

13. 5-Aminolevulinate hydro-lyase(adding 5-aminolevulinate and, EC 4.2.1.24
   2 5-Aminolevulinate => Porphobilinogen + 2 H2O + H+  (cytosol)
   Genes: brad:BF49_6537 or lpn:lpg1808

14. (4-[2-carboxyethyl]-3-[carboxymethyl]pyrrol-2-yl)methyltransferase (hydrolysing), EC 2.5.1.61, 4.3.1.8
   H2O + 4 Porphobilinogen => 4 NH3 + Hydroxymethylbilane  (cytosol)
   Genes: lpc:LPC_0395

15. Hydroxymethylbilane hydro-lyase(cyclizing), EC 4.2.1.75
   Hydroxymethylbilane <=> UroporphyrinogenIII + H2O  (cytosol)
   Genes: lpf:lpl2661

16. Uroporphyrinogen Iii Decarboxylase, EC 4.1.1.37
   4 H+ + UroporphyrinogenIII => 4 CO2 + CoproporphyrinogenIII  (cytosol)
   Genes: lpc:LPC_1512

17. Coproporphyrinogen-Iii:S-Adenosyl-L-Methionine Oxidoreductase(Decarboxylating), EC 1.3.98.3, 1.3.99.22
   CoproporphyrinogenIII + 2 S-Adenosyl-L-methionine <=> 2 L-Methionine + ProtoporphyrinogenIX + 2 5'-Deoxyadenosine + 2 CO2  (cytosol)
   Genes: toc:Toce_0904

18. Protoporphyrinogen Oxidase (Ppox), EC 1.3.3.4
   3 O2 + 2 ProtoporphyrinogenIX <=> 6 H2O + 2 Protoporphyrin  (cytosol)
   Genes: camg:CAMM_08700

19. Magnesium-protoporphyrin IX chelatase, EC 6.6.1.1
   Mg + Protoporphyrin + H2O + ATP <=> Mg-protoporphyrin IX + ADP + Phosphate + 3 H+  (cytosol)
   Genes: tid:Thein_1998 or mka:MK0192

20. FCLT, EC 4.99.1.1
   Fe2+ + Protoporphyrin <=> Heme + 2 H+  (cytosol)
   Genes: lph:LPV_0526

21. Heme O Biosynthesis, EC 2.5.1.-
   H2O + Heme + Farnesyldiphosphate <=> hemeO + PPi + H+  (cytosol)
   Genes: lpn:lpg0412

22. Coproporphyrinogen Iii Oxidase, EC 1.3.3.3
   O2 + 2 H+ + CoproporphyrinogenIII => 2 H2O + 2 CO2 + ProtoporphyrinogenIX  (cytosol)
   Genes: lpu:LPE509_01950

23. Anaerobic Cobalt Chelatase, EC 4.99.1.3
   Co2+ + Sirohydrochlorin <=> Cobalt-precorrin 2 + 2 H+  (cytosol)
   Genes: kal:KALB_1452

24. Hydrogenobyrinic-Acid-A,C-Diamide:Cobalt Cobalt-Ligase (Adp-Forming), EC 6.6.1.2
   Hydrogenobyrinate diamide + H2O + ATP + Co2+ <=> Cob(II)yrinate diamide + ADP + Phosphate + 5 H+  (cytosol)
   Genes: mtp:Mthe_0878